One subsystem of Gut microbiome atlas model msp_0689, a genome-scale metabolic model of Clostridiales bacterium UBA1701 / Clostridia bacterium CIM:MAG 26 (metagenomic species pangenome msp_0689): 5 reactions.
The model file names no subsystems; reactions are grouped by the subsystem or pathway that their identifiers have in BiGG, VMH, KEGG or MetaCyc, so a group may be only a fragment of its pathway.

reaction | equation | compartment | EC | gene rule | PMID
gamma-Amino-gamma-cyanobutanoate aminohydrolase | NH3 + L-Glutamate => 2 H2O + H+ + 4-Amino-4-cyanobutanoic acid | cytosol | 3.5.5.1 | - | -
amygdalin beta-glucosidase | H2O + (R)-Amygdalin => D-Glucose + (R)-Prunasin | cytosol | 3.2.1.117 | - | -
(R)-Prunasin beta-D-glucohydrolase | H2O + (R)-Prunasin => D-Glucose + Mandelonitrile | cytosol | 3.2.1.118 | - | -
alpha-Aminopropiononitrile aminohydrolase | NH3 + Alanine => 2 H2O + H+ + alpha-Aminopropiononitrile | cytosol | 3.5.5.1 | - | -
nitrilase | NH3 + L-Alanine => 2 H2O + H+ + alpha-Aminopropiononitrile | cytosol | 3.5.5.1 | - | -

Subsystem: Cyanoamino acid metabolism